# Cardiolipin Biosynthesis CL(8:0/10:0/i-21:0/24:0) (SMP0667465)

Organism: Rattus norvegicus
Category: Metabolite Pathway / Metabolic
Propagated by homology from SMP0226578

## Summary
Cardiolipin (CL) is an important component of the inner mitochondrial membrane where it constitutes about 20% of the total lipid composition. It is essential for the optimal function of numerous enzymes that are involved in mitochondrial energy metabolism (Wikipedia). Cardiolipin biosynthesis occurs mainly in the mitochondria, but there also exists an alternative synthesis route for CDP-diacylglycerol that takes place in the endoplasmic reticulum. This second route may supplement this pathway. All membrane-localized enzymes are coloured dark green in the image. First, dihydroxyacetone phosphate (or glycerone phosphate) from glycolysis is used by the cytosolic enzyme glycerol-3-phosphate dehydrogenase [NAD(+)] to synthesize sn-glycerol 3-phosphate. Second, the mitochondrial outer membrane enzyme glycerol-3-phosphate acyltransferase esterifies an acyl-group to the sn-1 position of sn-glycerol 3-phosphate to form 1-acyl-sn-glycerol 3-phosphate (lysophosphatidic acid or LPA). Third, the enzyme 1-acyl-sn-glycerol-3-phosphate acyltransferase converts LPA into phosphatidic acid (PA or 1,2-diacyl-sn-glycerol 3-phosphate) by esterifying an acyl-group to the sn-2 position of the glycerol backbone. PA is then transferred to the inner mitochondrial membrane to continue cardiolipin synthesis. Fourth, magnesium-dependent phosphatidate cytidylyltransferase catalyzes the conversion of PA into CDP-diacylglycerol. Fifth, CDP-diacylglycerol--glycerol-3-phosphate 3-phosphatidyltransferase synthesizes phosphatidylglycerophosphate (PGP). Sixth, phosphatidylglycerophosphatase and protein-tyrosine phosphatase dephosphorylates PGP to form phosphatidylglycerol (PG). Last, cardiolipin synthase catalyzes the synthesis of cardiolipin by transferring a phosphatidyl group from a second CDP-diacylglycerol to PG. It requires a divalent metal cation cofactor.

## References
PMID 15057822, PMID 22673903, PMID 15489334, PMID 15632090